One subsystem of KB1 (AGStecher/OMM12-Resource), a genome-scale metabolic model of Enterococcus faecalis: 3 reactions.

reaction | equation | compartment | EC | gene rule | PMID
Acetate:CoA ligase (AMP-forming) | ATP + CoA + Acetate → PPi + H+ + AMP + Acetyl-CoA | cytosol | 6.2.1.1 | - | -
ATP:acetate adenylyltransferase | ATP + Acetate → PPi + Acetyl adenylate | cytosol | 6.2.1.1 | - | -
acetyl adenylate:CoA acetyltransferase | CoA + Acetyl adenylate → H+ + AMP + Acetyl-CoA | cytosol | 6.2.1.1 | - | -

Subsystem: colupulone and cohumulone biosynthesis